D-Glutamine and D-glutamate metabolism in Thomasclavelia saccharogumia DSM 17460
Subsystem of 1121333.3 (emmamglass/ProbioticsAndWomensHealth), a genome-scale metabolic model of Thomasclavelia saccharogumia DSM 17460. It holds 3 reactions and 3 genes.
The model file names no subsystems; reactions are grouped by the subsystem or pathway that their identifiers have in BiGG, VMH, KEGG or MetaCyc, so a group may be only a fragment of its pathway.
Gene identifiers with a prefix, such as erm:EYR00_07135, appear to be sequence matches in KEGG and can belong to other species.

- ATP + L-Alanine + UDP-MurNAc -> UDP-N-acetylmuramoyl-L-alanine + ADP + Phosphate + H+ in the cytosol. UDP-N-acetylmuramate:L-alanine ligase (ADP-forming) (EC 6.3.2.8), encoded by erm:EYR00_07135.
- UDP-N-acetylmuramoyl-L-alanine + ATP + D-Glutamate -> UDP-N-acetylmuramoyl-L-alanyl-D-glutamate + ADP + Phosphate + H+ in the cytosol. UDP-N-acetylmuramoyl-L-alanine:D-glutamate ligase(ADP-forming) (EC 6.3.2.9), encoded by erm:EYR00_10075.
- L-Glutamate <-> D-Glutamate in the cytosol. Glutamate Racemase (EC 5.1.1.3), encoded by erm:EYR00_09575.